Threonine and Lysine Metabolism in Paenibacillus daejeonensis DSM 15491
Subsystem of EMBL GEMs Paenibacillus daejeonensis DSM 15491, a genome-scale metabolic model of Paenibacillus daejeonensis DSM 15491. It holds 13 reactions and 18 genes.
The model file names no subsystems; reactions are grouped by the subsystem or pathway that their identifiers have in BiGG, VMH, KEGG or MetaCyc, so a group may be only a fragment of its pathway.

1. Aspartate kinase, EC 2.7.2.4
   L-Aspartate + ATP <=> 4-Phospho-L-aspartate + ADP  (cytosol)
   Genes: WP_020615229.1 or WP_026297213.1

2. L-allo-threonine dehydrogenase, EC 1.1.1.381
   L-Allo-threonine + Nicotinamide adenine dinucleotide phosphate <=> L-2-Amino-3-oxobutanoate + H+ + Nicotinamide adenine dinucleotide phosphate - reduced  (cytosol)
   Genes: WP_020616467.1 or WP_020617266.1 or WP_020617405.1 or WP_020617427.1

3. Homoserine dehydrogenase (NADPH), EC 1.1.1.3
   L-Homoserine + Nicotinamide adenine dinucleotide phosphate <=> L-Aspartate 4-semialdehyde + H+ + Nicotinamide adenine dinucleotide phosphate - reduced  (cytosol)
   Genes: WP_020615864.1

4. Dihydrodipicolinate synthase
   L-Aspartate 4-semialdehyde + Pyruvate => 2,3-Dihydrodipicolinate + H+ + 2 H2O  (cytosol)
   Genes: WP_020615228.1 or WP_020617356.1

5. Dihydrodipicolinate reductase (NADPH), EC 1.3.1.26
   2,3-Dihydrodipicolinate + H+ + Nicotinamide adenine dinucleotide phosphate - reduced => Nicotinamide adenine dinucleotide phosphate + 2,3,4,5-Tetrahydrodipicolinate  (cytosol)
   Genes: WP_020616648.1

6. Tetrahydrodipicolinate succinylase, EC 2.3.1.117
   H2O + Succinyl-CoA + 2,3,4,5-Tetrahydrodipicolinate => Coenzyme A + N-Succinyl-2-L-amino-6-oxoheptanedioate  (cytosol)
   Genes: WP_020615726.1

7. Succinyldiaminopimelate transaminase, EC 2.6.1.17
   2-Oxoglutarate + N-Succinyl-LL-2,6-diaminoheptanedioate <=> L-Glutamate + N-Succinyl-2-L-amino-6-oxoheptanedioate  (cytosol)
   Genes: WP_020617575.1

8. Homoserine kinase, EC 2.7.1.39
   ATP + L-Homoserine => ADP + H+ + O-Phospho-L-homoserine  (cytosol)
   Genes: WP_020615863.1

9. Threonine synthase, EC 4.2.3.1
   H2O + O-Phospho-L-homoserine => Phosphate + L-Threonine  (cytosol)
   Genes: WP_020618854.1

10. Succinyl-diaminopimelate desuccinylase, EC 3.5.1.18
   H2O + N-Succinyl-LL-2,6-diaminoheptanedioate => LL-2,6-Diaminoheptanedioate + Succinate  (cytosol)
   Genes: WP_020618127.1

11. Diaminopimelate epimerase, EC 5.1.1.7
   LL-2,6-Diaminoheptanedioate <=> Meso-2,6-Diaminoheptanedioate  (cytosol)
   Genes: WP_020615372.1

12. Diaminopimelate decarboxylase, EC 4.1.1.20
   Meso-2,6-Diaminoheptanedioate + H+ => CO2 + L-Lysine  (cytosol)
   Genes: WP_020616736.1

13. Lysine decarboxylase, EC 4.1.1.18
   H+ + L-Lysine => 1,5-Diaminopentane + CO2  (cytosol)
   Genes: WP_020620803.1